Nostoc-punctiforme (paromita98/RECONSTRUCTION-OF-GENOME-SCALE-METABOLIC-MODEL): androstenedione degradation II (anaerobic)
Organism: Nostoc punctiforme
54 reactions and 2 genes.

1. Succinyl-CoA:acetyl-CoA C-acyltransferase (rxn00598_c0), EC 2.3.1.16
   CoA + 3-Oxoadipyl-CoA -> Acetyl-CoA + Succinyl-CoA  (cytosol)

2. acetyl-CoA:propanoyl-CoA 2-C-acetyltransferase (rxn00676_c0), EC 2.3.1.16
   Acetyl-CoA + Propionyl-CoA <-> CoA + 2-Methylacetoacetyl-CoA  (cytosol)

3. butanoyl-CoA:acetyl-CoA C-butanoyltransferase (rxn00874_c0), EC 2.3.1.16
   Acetyl-CoA + Butyryl-CoA <-> CoA + 3-Oxohexanoyl-CoA  (cytosol)

4. (S)-Hydroxyhexanoyl-CoA:NAD+ oxidoreductase (rxn03249_c0), EC 1.1.1.35
   NAD + (S)-Hydroxyhexanoyl-CoA <-> H+ + NADH + 3-Oxohexanoyl-CoA  (cytosol)
   Genes: NC_010628_1_4313348_4312551

5. Octanoyl-CoA:acetyl-CoA C-acyltransferase (rxn02680_c0), EC 2.3.1.16
   Acetyl-CoA + Octanoyl-CoA <-> CoA + 3-Oxodecanoyl-CoA  (cytosol)

6. (S)-Hydroxydecanoyl-CoA:NAD+ oxidoreductase (rxn03244_c0), EC 1.1.1.35
   NAD + (S)-Hydroxydecanoyl-CoA <-> H+ + NADH + 3-Oxodecanoyl-CoA  (cytosol)
   Genes: NC_010628_1_4313348_4312551

7. myristoyl-CoA:acetylCoA C-myristoyltransferase (rxn02804_c0), EC 2.3.1.16
   Acetyl-CoA + Myristoyl-CoA <-> CoA + 3-Oxopalmitoyl-CoA  (cytosol)

8. (S)-3-Hydroxyhexadecanoyl-CoA:NAD+ oxidoreductase (rxn03239_c0), EC 1.1.1.35
   NAD + (S)-3-Hydroxyhexadecanoyl-CoA <-> H+ + NADH + 3-Oxopalmitoyl-CoA  (cytosol)
   Genes: NC_010628_1_4313348_4312551

9. Decanoyl-CoA:acetyl-CoA C-acyltransferase (rxn03243_c0), EC 2.3.1.16
   Acetyl-CoA + Decanoyl-CoA <-> CoA + 3-Oxododecanoyl-CoA  (cytosol)

10. (S)-3-Hydroxydodecanoyl-CoA:NAD+ oxidoreductase (rxn03242_c0), EC 1.1.1.35
   NAD + (S)-3-Hydroxydodecanoyl-CoA <-> H+ + NADH + 3-Oxododecanoyl-CoA  (cytosol)
   Genes: NC_010628_1_4313348_4312551

11. Hexanoyl-CoA:acetyl-CoA C-acyltransferase (rxn03248_c0), EC 2.3.1.16
   Acetyl-CoA + Hexanoyl-CoA <-> CoA + 3-Oxooctanoyl-CoA  (cytosol)

12. (S)-Hydroxyoctanoyl-CoA:NAD+ oxidoreductase (rxn03246_c0), EC 1.1.1.35
   NAD + (S)-Hydroxyoctanoyl-CoA <-> H+ + NADH + 3-Oxooctanoyl-CoA  (cytosol)
   Genes: NC_010628_1_4313348_4312551

13. rxn03796 (rxn03796_c0), EC 2.3.1.16
   CoA + Benzoyl acetyl-CoA <-> H+ + Acetyl-CoA + Benzoyl-CoA  (cytosol)

14. Acyl-CoA:acetyl-CoA C-acyltransferase (rxn05831_c0), EC 2.3.1.16
   Acetyl-CoA + Acyl-CoA <-> CoA + 3-Oxoacyl-CoA  (cytosol)

15. (3S)-3-Hydroxyacyl-CoA:NAD+ oxidoreductase (rxn06037_c0), EC 1.1.1.35
   NAD + (S)-3-Hydroxyacyl-CoA <-> H+ + NADH + 3-Oxoacyl-CoA  (cytosol)
   Genes: NC_010628_1_4313348_4312551

16. Lauroyl-CoA:acetyl-CoA C-acyltransferase (rxn06510_c0), EC 2.3.1.16
   Acetyl-CoA + Lauroyl-CoA <-> CoA + 3-Oxotetradecanoyl-CoA  (cytosol)

17. (S)-3-Hydroxytetradecanoyl-CoA:NAD+ oxidoreductase (rxn06777_c0), EC 1.1.1.35
   H+ + NADH + 3-Oxotetradecanoyl-CoA -> NAD + (S)-3-Hydroxytetradecanoyl-CoA  (cytosol)
   Genes: NC_010628_1_4313348_4312551

18. rxn07681 (rxn07681_c0), EC 2.3.1.16
   Acetyl-CoA + OPC6-CoA <-> CoA + 3-Oxo-OPC8-CoA  (cytosol)

19. rxn07680 (rxn07680_c0), EC 1.1.1.35
   NAD + 3-Hydroxy-OPC8-CoA <-> H+ + NADH + 3-Oxo-OPC8-CoA  (cytosol)
   Genes: NC_010628_1_4313348_4312551

20. rxn07685 (rxn07685_c0), EC 2.3.1.16
   Acetyl-CoA + OPC4-CoA <-> CoA + 3-Oxo-OPC6-CoA  (cytosol)

21. rxn07684 (rxn07684_c0), EC 1.1.1.35
   NAD + 3-Hydroxy-OPC6-CoA <-> H+ + NADH + 3-Oxo-OPC6-CoA  (cytosol)
   Genes: NC_010628_1_4313348_4312551

22. rxn07689 (rxn07689_c0), EC 2.3.1.16
   Acetyl-CoA + (+)-7-Isojasmonic acid CoA <-> CoA + 3-Oxo-OPC4-CoA  (cytosol)

23. rxn07688 (rxn07688_c0), EC 1.1.1.35
   NAD + 3-Hydroxy-OPC4-CoA <-> H+ + NADH + 3-Oxo-OPC4-CoA  (cytosol)
   Genes: NC_010628_1_4313348_4312551

24. rxn07727 (rxn07727_c0), EC 2.3.1.16
   Acetyl-CoA + (4Z,7Z,10Z,13Z,16Z,19Z)-Docosahexaenoyl-CoA <-> CoA + (6Z,9Z,12Z,15Z,18Z,21Z)-3-Oxotetracosahexa-6,9,12,15,18,21-enoyl-CoA  (cytosol)

25. rxn07743 (rxn07743_c0), EC 2.3.1.16
   Acetyl-CoA + (4Z,7Z,10Z,13Z,16Z)-Docosapentaenoyl-CoA <-> CoA + (6Z,9Z,12Z,15Z,18Z)-3-Oxotetracosapenta-6,9,12,15,18-enoyl-CoA  (cytosol)

26. 7-methyl-3-oxo-6-octenoyl-CoA:acetyl-CoA C-acyltransferase (rxn07880_c0), EC 2.3.1.16
   CoA + 7-Methyl-3-oxo-6-octenoyl-CoA <-> Acetyl-CoA + 5-Methylhex-4-enoyl-CoA  (cytosol)

27. 3-methylcrotonyl-CoA:acetyl-CoA C-acyltransferase (rxn07884_c0), EC 2.3.1.16
   CoA + 5-Methyl-3-oxo-4-hexenoyl-CoA <-> H+ + Acetyl-CoA + Dimethylacryloyl-CoA  (cytosol)

28. 3beta-Hydroxyandrost-5-en-17-one:NAD+ 3-oxidoreductase/delta5-delta-4 isomerase (rxn01337_c0), EC 5.3.3.1
   NAD + DHA <-> H+ + NADH + Androstenedione  (cytosol)
   Genes: NC_010628_1_8072991_8071549

29. 3beta-Hydroxyandrost-5-en-17-one:NADP+ 3-oxidoreductase (rxn01339_c0), EC 5.3.3.1
   NADP + DHA <-> H+ + NADPH + Androstenedione  (cytosol)
   Genes: NC_010628_1_8072991_8071549

30. (S)-3-Hydroxybutanoyl-CoA:NAD+ oxidoreductase (rxn01451_c0), EC 1.1.1.35
   NAD + (S)-3-Hydroxybutyryl-CoA <-> H+ + NADH + Acetoacetyl-CoA  (cytosol)
   Genes: NC_010628_1_4313348_4312551

31. Pregnenolone:NAD+ 3-oxidoreductase (rxn01586_c0), EC 5.3.3.1
   NAD + Pregnenolone <-> H+ + NADH + Progesterone  (cytosol)
   Genes: NC_010628_1_8072991_8071549

32. Pregnenolone:NADP+ 3-oxidoreductase (rxn01587_c0), EC 5.3.3.1
   NADP + Pregnenolone <-> H+ + NADPH + Progesterone  (cytosol)
   Genes: NC_010628_1_8072991_8071549

33. Testosterone delta5-delat4-isomerase (rxn01809_c0), EC 5.3.3.1
   H+ + NADH + Testosterone <-> NAD + Androstenediol  (cytosol)
   Genes: NC_010628_1_8072991_8071549

34. Testosterone delta5-delat4-isomerase (rxn01810_c0), EC 5.3.3.1
   H+ + NADPH + Testosterone <-> NADP + Androstenediol  (cytosol)
   Genes: NC_010628_1_8072991_8071549

35. Cortisol delta5-delat4-isomerase (rxn02038_c0), EC 5.3.3.1
   H+ + NADH + Cortisol <-> NAD + 11beta,17alpha,21-Trihydroxypregnenolone  (cytosol)
   Genes: NC_010628_1_8072991_8071549

36. Cortisol delta5-delat4-isomerase (rxn02040_c0), EC 5.3.3.1
   H+ + NADPH + Cortisol <-> NADP + 11beta,17alpha,21-Trihydroxypregnenolone  (cytosol)
   Genes: NC_010628_1_8072991_8071549

37. 17alpha-Hydroxypregnenolone:NAD+ 3-oxidoreductase (rxn02385_c0), EC 5.3.3.1
   NAD + 17alpha-Hydroxypregnenolone <-> H+ + NADH + 17alpha-Hydroxyprogesterone  (cytosol)
   Genes: NC_010628_1_8072991_8071549

38. 17alpha-Hydroxypregnenolone:NADP+ 3-oxidoreductase (rxn02386_c0), EC 5.3.3.1
   NADP + 17alpha-Hydroxypregnenolone <-> H+ + NADPH + 17alpha-Hydroxyprogesterone  (cytosol)
   Genes: NC_010628_1_8072991_8071549

39. 21-Hydroxypregnenolone:NAD+ 3-oxidoreductase (rxn02905_c0), EC 5.3.3.1
   NAD + 21-Hydroxypregnenolone <-> H+ + NADH + DOC  (cytosol)
   Genes: NC_010628_1_8072991_8071549

40. 21-Hydroxypregnenolone:NADP+ 3-oxidoreductase (rxn02906_c0), EC 5.3.3.1
   NADP + 21-Hydroxypregnenolone <-> H+ + NADPH + DOC  (cytosol)
   Genes: NC_010628_1_8072991_8071549

41. 16alpha-Hydroxyandrost-4-ene-3,17-dione delta5-delat4-isomerase (rxn03198_c0), EC 5.3.3.1
   H+ + NADH + 4-Androsten-16alpha-ol-3,17-dione <-> NAD + 16alpha-Hydroxydehydroepiandrosterone  (cytosol)
   Genes: NC_010628_1_8072991_8071549

42. 16alpha-Hydroxyandrost-4-ene-3,17-dione delta5-delat4-isomerase (rxn03199_c0), EC 5.3.3.1
   H+ + NADPH + 4-Androsten-16alpha-ol-3,17-dione <-> NADP + 16alpha-Hydroxydehydroepiandrosterone  (cytosol)
   Genes: NC_010628_1_8072991_8071549

43. 3alpha,7alpha,24-trihydroxy-5beta-cholestanoyl-CoA:NAD+ oxidoreductase (rxn03287_c0), EC 1.1.1.35
   NAD + 3alpha,7alpha,24-Trihydroxy-5beta-cholestanoyl-CoA <-> H+ + NADH + 3alpha,7alpha-Dihydroxy-5beta-24-oxocholestanoyl-CoA  (cytosol)
   Genes: NC_010628_1_4313348_4312551

44. acetyl-CoA C-acyltransferase, putative / 3-ketoacyl-CoA thiolase, putative (rxn03288_c0), EC 2.3.1.16
   CoA + 3alpha,7alpha-Dihydroxy-5beta-24-oxocholestanoyl-CoA -> Propionyl-CoA + Chenodeoxyglycocholoyl-CoA  (cytosol)

45. 3alpha,7alpha,12alpha,24-tetrahydroxy-5beta-cholestanoyl-CoA:NAD+ oxidoreductase (rxn03289_c0), EC 1.1.1.35
   NAD + 3alpha,7alpha,12alpha,24-Tetrahydroxy-5beta-cholestanoyl-CoA <-> H+ + NADH + 3alpha,7alpha,12alpha-Trihydroxy-5beta-24-oxocholestanoyl-CoA  (cytosol)
   Genes: NC_010628_1_4313348_4312551

46. 3alpha,7alpha,12alpha,24-tetrahydroxy-5beta-cholestanoyl-CoA:NAD+ oxidoreductase (rxn15495_c0), EC 1.1.1.35
   NAD + (24R,25R)-3alpha,7alpha,12alpha,24-Tetrahydroxy-5beta-cholestan-26- oyl-CoA <-> H+ + NADH + 3alpha,7alpha,12alpha-Trihydroxy-5beta-24-oxocholestanoyl-CoA  (cytosol)
   Genes: NC_010628_1_4313348_4312551

47. 11-Deoxycortisol delta5-delat4-isomerase (rxn03317_c0), EC 5.3.3.1
   H+ + NADH + Cortodoxone <-> NAD + 17alpha,21-Dihydroxypregnenolone  (cytosol)
   Genes: NC_010628_1_8072991_8071549

48. 11-Deoxycortisol delta5-delat4-isomerase (rxn03319_c0), EC 5.3.3.1
   H+ + NADPH + Cortodoxone <-> NADP + 17alpha,21-Dihydroxypregnenolone  (cytosol)
   Genes: NC_010628_1_8072991_8071549

49. (3S)-3-Hydroxyacyl-CoA:NAD+ oxidoreductase (rxn03860_c0), EC 1.1.1.35
   NAD + (Hydroxymethylphenyl)succinyl-CoA <-> H+ + NADH + Benzoylsuccinyl-CoA  (cytosol)
   Genes: NC_010628_1_4313348_4312551

50. (S)-3-hydroxyacyl-CoA:NAD+ oxidoreductase (rxn04750_c0), EC 1.1.1.35
   H+ + NADH + 3-Oxoadipyl-CoA -> NAD + (3S)-3-Hydroxyadipyl-CoA  (cytosol)
   Genes: NC_010628_1_4313348_4312551

51. 3-hydroxy-5-methylhex-4-enoyl-CoA:NAD+ oxidoreductase (rxn07883_c0), EC 1.1.1.35
   NAD + 3-Hydroxy-5-methylhex-4-enoyl-CoA <-> H+ + NADH + 5-Methyl-3-oxo-4-hexenoyl-CoA  (cytosol)
   Genes: NC_010628_1_4313348_4312551

52. 3-hydroxyacyl-CoA dehydrogenase (3-oxooctadecanoyl-CoA) (rxn08700_c0), EC 1.1.1.35
   NAD + (S)-3-Hydroxyoctadecanoyl-CoA -> H+ + NADH + 3-Oxostearoyl-CoA  (cytosol)
   Genes: NC_010628_1_4313348_4312551

53. 3-ketoacyl-CoA thiolase (rxn08767_c0), EC 2.3.1.16
   CoA + 3-Oxostearoyl-CoA -> H+ + Acetyl-CoA + Palmitoyl-CoA  (cytosol)

54. 3-Hydroxy-2-methylpropanoate:NAD+ oxidoreductase (rxn15510_c0), EC 1.1.1.35
   NAD + (2R)-3-hydroxy-2-methylpropanoate <-> H+ + NADH + (2S)-2-methyl-3-oxopropanoate  (cytosol)
   Genes: NC_010628_1_4313348_4312551